Lactobacillus sakei strain RI-410 (Tjmoutinho/Lactobacillus): genome-scale metabolic model of Latilactobacillus sakei
File 1599.41.xml in the GitHub repository Tjmoutinho/Lactobacillus.

The model has 930 reactions, 982 metabolites and 460 genes. Metabolites by compartment: cytosol 889, extracellular 93.
The model file names no subsystems; reactions are grouped by the subsystem or pathway that their identifiers have in BiGG, VMH, KEGG or MetaCyc, so a group may be only a fragment of its pathway.

Subsystems (reactions, genes):
- Reactions with no subsystem: 259, 192
- Transport: 95, 64
- Exchange and demand reactions: 94, 0
- Purine metabolism: 52, 44
- Pyrimidine metabolism: 39, 42
- Glycolysis / Gluconeogenesis: 21, 29
- Fatty acid biosynthesis: 19, 6
- Amino sugar and nucleotide sugar metabolism: 17, 19
- Porphyrin and chlorophyll metabolism: 17, 5
- Galactose metabolism: 13, 11
- Pentose phosphate pathway: 13, 14
- Pentose and glucuronate interconversions: 12, 15
- Pantothenate and CoA biosynthesis: 11, 8
- Glycine, serine and threonine metabolism: 11, 14
- One carbon pool by folate: 10, 8
- Terpenoid backbone biosynthesis: 10, 10
- Nicotinate and nicotinamide metabolism: 10, 9
- Folate biosynthesis: 9, 8
- Propanoate metabolism: 9, 12
- Glycerophospholipid metabolism: 9, 11
- Pyruvate metabolism: 8, 15
- Peptidoglycan biosynthesis: 7, 6
- Thiamine metabolism: 7, 10
- Fructose and mannose metabolism: 7, 8
- Arginine and proline metabolism: 7, 6
- Ubiquinone and other terpenoid-quinone biosynthesis: 7, 2
- Primary bile acid biosynthesis: 6, 3
- Fatty acid elongation: 6, 2
- Anthocyanin biosynthesis: 6, 2
- Alanine, aspartate and glutamate metabolism: 5, 6
- Glyoxylate and dicarboxylate metabolism: 5, 5
- Glutathione metabolism: 4, 4
- Cysteine and methionine metabolism: 4, 5
- Phenylalanine, tyrosine and tryptophan biosynthesis: 4, 5
- Streptomycin biosynthesis: 4, 5
- Atrazine degradation: 4, 4
- Retinol metabolism: 4, 6
- Starch and sucrose metabolism: 4, 4
- Valine, leucine and isoleucine degradation: 4, 2
- Methane metabolism: 3, 5
- Butanoate metabolism: 3, 3
- Lysine biosynthesis: 3, 0
- Drug metabolism - cytochrome P450: 3, 5
- Histidine metabolism: 3, 4
- Glycerolipid metabolism: 3, 7
- D-Glutamine and D-glutamate metabolism: 3, 3
- glycerol-3-phosphate to cytochrome bo oxidase electron transfer: 2, 2
- Vitamin B6 metabolism: 2, 2
- Ascorbate and aldarate metabolism: 2, 3
- Taurine and hypotaurine metabolism: 2, 5
- Inositol phosphate metabolism: 2, 2
- Fatty Acid Degradation: 2, 6
- Steroid biosynthesis: 2, 2
- Riboflavin metabolism: 2, 2
- Carbon fixation in photosynthetic organisms: 2, 3
- Ether lipid metabolism: 2, 2
- superpathway of chorismate metabolism: 2, 4
- Lysine degradation: 2, 2
- Chloroalkane and chloroalkene degradation: 2, 5
- Naphthalene degradation: 2, 5
- D-Alanine metabolism: 2, 3
- Carotenoid biosynthesis: 2, 3
- Benzoate degradation: 2, 2
- Zeatin biosynthesis: 2, 2
- Drug metabolism - other enzymes: 2, 3
- Tyrosine metabolism: 2, 7
- glycine betaine biosynthesis IV (from glycine): 2, 0
- (aminomethyl)phosphonate degradation: 1, 2
- beta-Alanine metabolism: 1, 2
- Phosphonate and phosphinate metabolism: 1, 2
- pyruvate fermentation to opines: 1, 3
- Phenylalanine metabolism: 1, 2
- poly(ribitol phosphate) wall teichoic acid biosynthesis I (B. subtilis): 1, 2
- fructan biosynthesis: 1, 2
- glycerol degradation I: 1, 4
- citrate lyase activation: 1, 2
- Sphingolipid metabolism: 1, 2
- Clavulanic acid biosynthesis: 1, 3
- Synthesis and degradation of ketone bodies: 1, 2
- Lipoic acid metabolism: 1, 2
- succinoglycan biosynthesis: 1, 2
- superoxide radicals degradation: 1, 2
- Flavone and flavonol biosynthesis: 1, 2
- rubber biosynthesis: 1, 2
- Nitrogen metabolism: 1, 2
- sophoraflavanone G biosynthesis: 1, 2
- heterolactic fermentation: 1, 3
- ATP biosynthesis: 1, 6
- Geraniol degradation: 1, 2
- Lipopolysaccharide biosynthesis: 1, 2
- aerobic respiration I (cytochrome c): 1, 2
- Cyanoamino acid metabolism: 1, 2
- Metabolism of xenobiotics by cytochrome P450: 1, 5
- Glycosphingolipid biosynthesis - ganglio series: 1, 2
- C5-Branched dibasic acid metabolism: 1, 2
- sedoheptulose bisphosphate bypass: 1, 3
- pentose phosphate pathway (oxidative branch) I: 1, 2
- Monoterpenoid biosynthesis: 1, 2
- superpathway of pentose and pentitol degradation: 1, 2
- enterobacterial common antigen biosynthesis: 1, 0
- L-leucine degradation I: 1, 0

Biomass reaction GramPositiveBiomass auto biomass: 41.2914 ATP + 0.00793966 NAD + 0.00793966 NADP + 0.00793966 CoA + 0.00793966 FAD + 0.00793966 Pyridoxal phosphate + 0.00793966 S-Adenosyl-L-methionine + 0.261005 L-Glutamate + 0.00793966 Heme + 0.00793966 Mn2+ + 0.409331 Glycine + 0.00793966 Zn2+ + 0.267561 L-Alanine + 0.0424026 GTP + 0.323695 L-Lysine + 0.148326 L-Aspartate + 0.00793966 GSH + 0.00793966 Sulfate + 0.193398 L-Arginine + 0.0261242 CTP + 0.261005 L-Glutamine + 0.216753 L-Serine + 0.00793966 TPP + 0.00793966 Cu2+ + 0.113498 L-Methionine + 0.0282247 UTP + 0.00793966 Ca2+ + 0.0544956 L-Tryptophan + 0.176189 L-Phenylalanine + 41.257 H+ + 0.11104 L-Tyrosine + 0.056954 L-Cysteine + 0.00793966 Tetrahydrofolate + 0.00793966 Cl- + 0.34746 L-Leucine + 0.0158353 dATP + 0.00793966 Putrescine + 0.0819482 L-Histidine + 0.161028 L-Proline + 0.148326 L-Asparagine + 0.00793966 Co2+ + 0.307716 L-Valine + 0.186842 L-Threonine + 0.00793966 Calomide + 0.00793966 10-Formyltetrahydrofolate + 0.00793966 K+ + 0.00793966 Riboflavin + 0.0110406 dGTP + 0.00793966 Mg + 0.00793966 Spermidine + 0.270429 L-Isoleucine + 0.00793966 5-Methyltetrahydrofolate + 0.0110406 dCTP + 0.0158353 TTP + 0.00793966 Siroheme + 0.00180606 Bactoprenyl diphosphate + 0.00793966 Fe2+ + 0.00793966 fe3 + 0.00180606 tcam + 0.00793966 ACP + 0.00793966 2-Demethylmenaquinone 8 + 0.00793966 Menaquinone 8 + 0.00858713 phosphatidylethanolamine dioctadecanoyl + 0.00858713 Phosphatidylglycerol dioctadecanoyl + 0.00793966 Ubiquinone-8 + 0.00180606 Peptidoglycan polymer (n subunits) + 0.00180606 glycerol teichoic acid (n=45), linked, unsubstituted + 0.00180606 glycerol teichoic acid (n=45), linked, D-ala substituted + 0.00180606 glycerol teichoic acid (n=45), linked, glucose substituted + 0.00858713 Diisoheptadecanoylphosphatidylethanolamine + 0.00858713 Dianteisoheptadecanoylphosphatidylethanolamine + 0.00858713 Diisoheptadecanoylphosphatidylglycerol + 0.00858713 Dianteisoheptadecanoylphosphatidylglycerol + 0.00180606 Stearoyllipoteichoic acid (n=24), linked, unsubstituted + 0.00180606 Isoheptadecanoyllipoteichoic acid (n=24), linked, unsubstituted + 0.00180606 Anteisoheptadecanoyllipoteichoic acid (n=24), linked, unsubstituted + 0.00180606 Stearoyllipoteichoic acid (n=24), linked, glucose substituted + 0.00180606 Isoheptadecanoyllipoteichoic acid (n=24), linked, glucose substituted + 0.00180606 Anteisoheptadecanoyllipoteichoic acid (n=24), linked, glucose substituted + 0.00180606 Stearoyllipoteichoic acid (n=24), linked, N-acetyl-D-glucosamine + 0.00180606 Isoheptadecanoyllipoteichoic acid (n=24), linked, N-acetyl-D-glucosamine + 0.00180606 Anteisoheptadecanoyllipoteichoic acid (n=24), linked, N-acetyl-D-glucosamine + 0.00180606 Stearoyllipoteichoic acid (n=24), linked, D-alanine substituted + 0.00180606 Isoheptadecanoyllipoteichoic acid (n=24), linked, D-alanine substituted + 0.00180606 Anteisoheptadecanoyllipoteichoic acid (n=24), linked, D-alanine substituted + 0.00858713 Stearoylcardiolipin (B. subtilis) + 0.00858713 Isoheptadecanoylcardiolipin (B. subtilis) + 0.00858713 Anteisoheptadecanoylcardiolipin (B. subtilis) + Protein biosynthesis + DNA replication + RNA transcription => 45.354 H2O + 41.257 ADP + 41.2491 Phosphate + 0.184898 PPi + 0.00793966 Dimethylbenzimidazole + 0.00793966 Cobinamide + Biomass + 0.00793966 apo-ACP + 0.00722423 Peptidoglycan polymer (n-1 subunits)